Fatty acid biosynthesis in Marinithermus hydrothermalis DSM 14884
Subsystem of KBase model GCF_000195335.1, a genome-scale metabolic model of Marinithermus hydrothermalis DSM 14884. It holds 29 reactions and 14 genes.
The model file names no subsystems; reactions are grouped by the subsystem or pathway that their identifiers have in BiGG, VMH, KEGG or MetaCyc, so a group may be only a fragment of its pathway.

1. biotin-carboxyl-carrier-protein:carbon-dioxide ligase (ADP-forming), EC 6.3.4.14
   ATP + H2CO3 + Holo-[carboxylase] <=> ADP + Phosphate + H+ + Carboxybiotin-carboxyl-carrier protein  (cytosol)
   Genes: MARKY_RS04155 and MARKY_RS04160 and MARKY_RS09460

2. Dodecanoyl-[acyl-carrier protein]:malonyl-CoA C-acyltransferase(decarboxylating, oxoacyl- and enoyl-reducing), EC 1.3.1.9, 2.3.1.86
   NADH + 2 H+ + (2E)-Dodecenoyl-[acp] => NAD + Dodecanoyl-ACP  (cytosol)
   Genes: MARKY_RS01795

3. dodecanoyl-[acyl-carrier-protein]:malonyl-[acyl-carrier-protein] C-acyltransferase (decarboxylating), EC 2.3.1.179, 2.3.1.180, 2.3.1.41
   Dodecanoyl-ACP + Malonyl-acyl-carrierprotein- => CO2 + 3-oxotetradecanoyl-acp + ACP  (cytosol)
   Genes: MARKY_RS04280 and MARKY_RS04260

4. (3R)-3-Hydroxytetradecanoyl-[acyl-carrier-protein]:NADP+ oxidoreductase, EC 1.1.1.100, 2.3.1.85, 2.3.1.86
   NADP + HMA <=> NADPH + 3-oxotetradecanoyl-acp  (cytosol)
   Genes: MARKY_RS08400 and MARKY_RS09780 and MARKY_RS04270

5. [Acyl-carrier-protein] acetyltransferase
   CoA + H+ + hexadecanoyl-acp <=> Palmitoyl-CoA + ACP  (cytosol)
   Genes: MARKY_RS04275

6. Malonyl-CoA:[acyl-carrier-protein] S-malonyltransferase, EC 2.3.1.39, 2.3.1.85, 2.3.1.86
   H+ + Malonyl-CoA + ACP <=> CoA + Malonyl-acyl-carrierprotein-  (cytosol)
   Genes: MARKY_RS04275

7. butyryl-[acyl-carrier protein]:malonyl-[acyl-carrier-protein] C-acyltransferase (decarboxylating), EC 2.3.1.179, 2.3.1.180, 2.3.1.41
   Butyryl-ACP + Malonyl-acyl-carrierprotein- => CO2 + 3-Oxohexanoyl-[acp] + ACP  (cytosol)
   Genes: MARKY_RS04280 and MARKY_RS04260

8. (3R)-3-Hydroxyhexanoyl-[acyl-carrier-protein]:NADP+ oxidoreductase, EC 1.1.1.100, 2.3.1.85, 2.3.1.86
   NADP + D-3-Hydroxyhexanoyl-[acp] <=> NADPH + 3-Oxohexanoyl-[acp]  (cytosol)
   Genes: MARKY_RS08400 and MARKY_RS04270 and MARKY_RS09780

9. acetyl-CoA:[acyl-carrier-protein] S-acetyltransferase, EC 2.3.1.179, 2.3.1.180, 2.3.1.38
   Acetyl-CoA + ACP <=> CoA + Acetyl-ACP  (cytosol)
   Genes: MARKY_RS04280 and MARKY_RS04260

10. Acyl-[acyl-carrier-protein]:malonyl-[acyl-carrier-protein] C-acyltransferase (decarboxylating), EC 2.3.1.179, 2.3.1.180, 2.3.1.41
   Malonyl-acyl-carrierprotein- + Acetyl-ACP => CO2 + Acetoacetyl-ACP + ACP  (cytosol)
   Genes: MARKY_RS04280 and MARKY_RS04260

11. (3R)-3-Hydroxybutanoyl-[acyl-carrier protein]:NADP+ oxidoreductase, EC 1.1.1.100, 2.3.1.85, 2.3.1.86
   NADP + (R)-3-Hydroxybutanoyl-[acyl-carrier protein] <=> NADPH + Acetoacetyl-ACP  (cytosol)
   Genes: MARKY_RS08400 and MARKY_RS09780 and MARKY_RS04270

12. fatty-acyl-ACP synthase (n-C14:0ACP), mitochondrial
   H2O + 2 NADP + CO2 + Myristoyl-ACP + ACP => 2 NADPH + 2 H+ + Dodecanoyl-ACP + Malonyl-acyl-carrierprotein-  (cytosol)

13. hexanoyl-[acyl-carrier protein]:malonyl-[acyl-carrier-protein] C-acyltransferase (decarboxylating), EC 2.3.1.179, 2.3.1.180, 2.3.1.41
   H+ + Hexanoyl-ACP + Malonyl-acyl-carrierprotein- => CO2 + 3-oxooctanoyl-acp + ACP  (cytosol)
   Genes: MARKY_RS04280 and MARKY_RS04260

14. (3R)-3-Hydroxyoctanoyl-[acyl-carrier-protein]:NADP+ oxidoreductase, EC 1.1.1.100, 2.3.1.85, 2.3.1.86
   NADP + (R)-3-Hydroxyoctanoyl-[acyl-carrier protein] <=> NADPH + H+ + 3-oxooctanoyl-acp  (cytosol)
   Genes: MARKY_RS08400 and MARKY_RS04270 and MARKY_RS09780

15. Decanoyl-[acyl-carrier protein]:malonyl-[acyl-carrier-protein] C-acyltransferase (decarboxylating), EC 2.3.1.179, 2.3.1.180, 2.3.1.41
   Decanoyl-ACP + Malonyl-acyl-carrierprotein- => CO2 + 3-oxododecanoyl-acp + ACP  (cytosol)
   Genes: MARKY_RS04280 and MARKY_RS04260

16. (3R)-3-Hydroxydodecanoyl-[acyl-carrier-protein]:NADP+ oxidoreductase, EC 1.1.1.100, 2.3.1.85, 2.3.1.86
   NADP + D-3-Hydroxydodecanoyl-[acp] <=> NADPH + 3-oxododecanoyl-acp  (cytosol)
   Genes: MARKY_RS08400 and MARKY_RS09780 and MARKY_RS04270

17. Tetradecanoyl-[acyl-carrier protein]:malonyl-[acyl-carrier-protein] C-acyltransferase (decarboxylating), EC 2.3.1.179, 2.3.1.180, 2.3.1.41
   Myristoyl-ACP + Malonyl-acyl-carrierprotein- => CO2 + 3-oxohexadecanoyl-acp + ACP  (cytosol)
   Genes: MARKY_RS04280 and MARKY_RS04260

18. (3R)-3-Hydroxypalmitoyl-[acyl-carrier-protein]:NADP+ oxidoreductase, EC 1.1.1.100, 2.3.1.85, 2.3.1.86
   NADP + R-3-hydroxypalmitoyl-acyl-carrierprotein- <=> NADPH + 3-oxohexadecanoyl-acp  (cytosol)
   Genes: MARKY_RS08400 and MARKY_RS09780 and MARKY_RS04270

19. Octanoyl-[acyl-carrier protein]:malonyl-[acyl-carrier-protein] C-acyltransferase (decarboxylating), EC 2.3.1.179, 2.3.1.180, 2.3.1.41
   Octanoyl-ACP + Malonyl-acyl-carrierprotein- => CO2 + 3-oxodecanoyl-acp + ACP  (cytosol)
   Genes: MARKY_RS04280 and MARKY_RS04260

20. (3R)-3-Hydroxydecanoyl-[acyl-carrier-protein]:NADP+ oxidoreductase, EC 1.1.1.100, 2.3.1.85, 2.3.1.86
   NADP + (R)-3-Hydroxydecanoyl-[acyl-carrier protein] <=> NADPH + H+ + 3-oxodecanoyl-acp  (cytosol)
   Genes: MARKY_RS08400 and MARKY_RS04270 and MARKY_RS09780

21. Decanoyl-[acyl-carrier protein]:malonyl-CoA C-acyltransferase(decarboxylating, oxoacyl- and enoyl-reducing), EC 1.3.1.9, 2.3.1.86
   NADH + 2 H+ + (2E)-Decenoyl-[acp] => NAD + Decanoyl-ACP  (cytosol)
   Genes: MARKY_RS01795

22. Butyryl-[acyl-carrier protein]:malonyl-CoA C-acyltransferase(decarboxylating, oxoacyl- and enoyl-reducing), EC 1.3.1.9, 2.3.1.86
   NADH + 2 H+ + But-2-enoyl-[acyl-carrier protein] => NAD + Butyryl-ACP  (cytosol)
   Genes: MARKY_RS01795

23. rxn07579, EC 1.3.1.-, 1.3.1.9
   NADH + H+ + (2E)-Octadecenoyl-[acp] <=> NAD + Stearoyl-[acyl-carrier protein]  (cytosol)
   Genes: MARKY_RS01795

24. fatty-acid--CoA ligase (hexadecenoate), peroxisomal
   ATP + CoA + hexadecenoate => PPi + AMP + Hexadecenoyl-CoA  (cytosol)
   Genes: MARKY_RS06980 and MARKY_RS10795 and MARKY_RS00195 and MARKY_RS06540

25. Octanoyl-[acyl-carrier protein]:malonyl-CoA C-acyltransferase(decarboxylating, oxoacyl- and enoyl-reducing), EC 1.3.1.9, 2.3.1.86
   NADH + H+ + (2E)-Octenoyl-[acp] => NAD + Octanoyl-ACP  (cytosol)
   Genes: MARKY_RS01795

26. Palmitate:CoA ligase (AMP-forming), EC 6.2.1.3
   ATP + CoA + Palmitate => PPi + AMP + H+ + Palmitoyl-CoA  (cytosol)
   Genes: MARKY_RS10795 and MARKY_RS06980 and MARKY_RS06540 and MARKY_RS00195

27. Hexadecanoyl-[acyl-carrier protein]:malonyl-CoA C-acyltransferase(decarboxylating, oxoacyl- and enoyl-reducing), EC 1.3.1.9, 2.3.1.86
   NADH + H+ + (2E)-Hexadecenoyl-[acp] => NAD + hexadecanoyl-acp  (cytosol)
   Genes: MARKY_RS01795

28. Tetradecanoyl-[acyl-carrier protein]:malonyl-CoA C-acyltransferase(decarboxylating, oxoacyl- and enoyl-reducing), EC 1.3.1.9, 2.3.1.86
   NADH + 2 H+ + (2E)-Tetradecenoyl-[acp] => NAD + Myristoyl-ACP  (cytosol)
   Genes: MARKY_RS01795

29. Hexanoyl-[acyl-carrier protein]:malonyl-CoA C-acyltransferase(decarboxylating, oxoacyl- and enoyl-reducing), EC 1.3.1.9, 2.3.1.86
   NADH + H+ + (2E)-Hexenoyl-[acp] => NAD + Hexanoyl-ACP  (cytosol)
   Genes: MARKY_RS01795